One subsystem of lane121s003995_shovill (franciscozorrilla/soil_auxo), a genome-scale metabolic model of an organism or community that the file does not name: 18 reactions and 19 genes.
The model file names no subsystems; reactions are grouped by the subsystem or pathway that their identifiers have in BiGG, VMH, KEGG or MetaCyc, so a group may be only a fragment of its pathway.

1. Acetaldehyde reversible transport
   Acetaldehyde [extracellular space] ⇌ Acetaldehyde [cytosol]
   Genes: none (spontaneous)

2. Transport of N-Acetyl-L-Glutamate, Diffusion
   N-Acetyl-L-glutamate [cytosol] ⇌ N-Acetyl-L-glutamate [extracellular space]

3. Biotin uptake
   Biotin [extracellular space] + H+ [extracellular space] → Biotin [cytosol] + H+ [cytosol]
   Genes: contig00015_62

4. Benzoate transport (diffusion)
   Benzoate [extracellular space] ⇌ Benzoate [cytosol]
   Genes: none (spontaneous)

5. CO2 transporter via diffusion
   CO2 [extracellular space] ⇌ CO2 [cytosol]
   Genes: none (spontaneous)

6. Deoxyribose transport via ABC system
   ATP [cytosol] + Deoxyribose [extracellular space] + H2O [cytosol] → ADP [cytosol] + Deoxyribose [cytosol] + H+ [cytosol] + Phosphate [cytosol]
   Genes: contig00003_44 and contig00003_74 and contig00003_75 and contig00021_50

7. D-glucose transport in via proton symport
   D-Glucose [extracellular space] + H+ [extracellular space] → D-Glucose [cytosol] + H+ [cytosol]
   Genes: contig00018_95

8. Glycolate transport via diffusion
   Glycolate [extracellular space] ⇌ Glycolate [cytosol]

9. H2O transport via diffusion
   H2O [extracellular space] ⇌ H2O [cytosol]
   Genes: none (spontaneous)

10. Potassium reversible transport  via proton symport
   H+ [extracellular space] + Potassium [extracellular space] → H+ [cytosol] + Potassium [cytosol]
   Genes: contig00003_7

11. LYStiDF
   L-Lysine [extracellular space] ⇌ L-Lysine [cytosol]

12. Maltotetraose transport via ABC system, EC 3.6.3
   ATP [cytosol] + H2O [cytosol] + Maltotetraose [extracellular space] → ADP [cytosol] + H+ [cytosol] + Maltotetraose [cytosol] + Phosphate [cytosol]
   Genes: contig00002_138 and contig00002_172

13. Sodium proton antiporter  HNA is 11
   H+ [extracellular space] + Sodium [cytosol] → H+ [cytosol] + Sodium [extracellular space]
   Genes: contig00005_64 or contig00006_109 or contig00006_110 or contig00006_111 or contig00006_112 or contig00006_113 or contig00006_114

14. Nicotinamide acid uptake
   Nicotinamide [extracellular space] ⇌ Nicotinamide [cytosol]

15. Octadecenoate  n C181  transport in via uniport
   Octadecenoate (n-C18:1) [extracellular space] ⇌ Octadecenoate (n-C18:1) [cytosol]

16. Phosphate reversible transport via symport
   H+ [extracellular space] + Phosphate [extracellular space] → H+ [cytosol] + Phosphate [cytosol]
   Genes: contig00004_261 or contig00005_166

17. Spermidine transport in via proton antiport
   H+ [extracellular space] + Spermidine [cytosol] → H+ [cytosol] + Spermidine [extracellular space]
   Genes: contig00017_25

18. Sucrose transport in via proton symport
   H+ [extracellular space] + Sucrose [extracellular space] → H+ [cytosol] + Sucrose [cytosol]

Genes: contig00015_62, contig00003_44, contig00003_74, contig00003_75, contig00021_50, contig00018_95, contig00003_7, contig00002_138, contig00002_172, contig00005_64, contig00006_109, contig00006_110, contig00006_111, contig00006_112, contig00006_113, contig00006_114, contig00004_261, contig00005_166, contig00017_25

Subsystem: Transport, extracellular